One subsystem of CH (cumbof/muODE), a genome-scale metabolic model of an organism or community that the file does not name: 6 reactions.

- ATP + CoA + Acetate -> PPi + H+ + AMP + Acetyl-CoA in the cytosol. Acetate:CoA ligase (AMP-forming) (EC 6.2.1.1), no gene assigned.
- ATP + Acetate -> PPi + Acetyl adenylate in the cytosol. ATP:acetate adenylyltransferase (EC 6.2.1.1), no gene assigned.
- CoA + Acetyl adenylate -> H+ + AMP + Acetyl-CoA in the cytosol. acetyl adenylate:CoA acetyltransferase (EC 6.2.1.1), no gene assigned.
- 2-Oxoglutarate + L-Leucine <-> L-Glutamate + 4MOP in the cytosol. L-Leucine:2-oxoglutarate aminotransferase (EC 2.6.1.42), no gene assigned.
- 2-Oxoglutarate + L-Valine <-> L-Glutamate + 3-Methyl-2-oxobutanoate in the cytosol. L-Valine:2-oxoglutarate aminotransferase (EC 2.6.1.42), no gene assigned.
- 2-Oxoglutarate + L-Isoleucine <-> L-Glutamate + 3MOP in the cytosol. L-Isoleucine:2-oxoglutarate aminotransferase (EC 2.6.1.42), no gene assigned.

Subsystem: L-isoleucine biosynthesis V